# Biosynthesis of amino acids - Borrelia tanukii
KEGG pathway batn01230
Organism: Borrelia tanukii (Prokaryotes > Bacteria > Spirochaetota > Borreliella)
The steps and any description are KEGG's general ones. This genome's genes are matched to them by orthology.
Only part of this genome's gene assignments is listed here.
Class: Pathway map

Glycolysis, core module involving three-carbon compounds (module M00002, complete in this genome):
(1) Glycerone phosphate <=> D-Glyceraldehyde 3-phosphate. D-Glyceraldehyde 3-phosphate <=> Glycerone phosphate (R01015, EC 5.3.1.1). Catalysed by triosephosphate isomerase (TIM): tpiA (QIA26_00785).
(2) D-Glyceraldehyde 3-phosphate <=> 3-Phospho-D-glyceroyl phosphate. D-Glyceraldehyde 3-phosphate + Orthophosphate + NAD+ <=> 3-Phospho-D-glyceroyl phosphate + NADH + H+ (R01061, EC 1.2.1.12). Catalysed by glyceraldehyde 3-phosphate dehydrogenase (phosphorylating): gap (QIA26_00795).
(3) 3-Phospho-D-glyceroyl phosphate <=> 3-Phospho-D-glycerate. Reaction R01512.
(4) 3-Phospho-D-glycerate <=> 2-Phospho-D-glycerate. 2-Phospho-D-glycerate <=> 3-Phospho-D-glycerate (R01518, EC 5.4.2.11). Catalysed by 2,3-bisphosphoglycerate-dependent phosphoglycerate mutase: gpmA (QIA26_03830).
(5) 2-Phospho-D-glycerate <=> Phosphoenolpyruvate. 2-Phospho-D-glycerate <=> Phosphoenolpyruvate + H2O (R00658, EC 4.2.1.11). Catalysed by enolase 1/2/3: eno (QIA26_02170).
(6) Phosphoenolpyruvate => Pyruvate. ATP + Pyruvate <=> ADP + Phosphoenolpyruvate (R00200, EC 2.7.1.40). Catalysed by pyruvate kinase: pyk (QIA26_02225).

Formaldehyde assimilation, ribulose monophosphate pathway (module M00345, partly present):
(1) D-Ribulose 5-phosphate + Formaldehyde <=> D-arabino-Hex-3-ulose 6-phosphate. Reaction R05338.
(2) D-arabino-Hex-3-ulose 6-phosphate <=> D-Fructose 6-phosphate. Reaction R05339.
(3) D-Fructose 6-phosphate <=> D-Fructose 1,6-bisphosphate. ATP + D-Fructose 6-phosphate <=> ADP + D-Fructose 1,6-bisphosphate (R00756, EC 2.7.1.11). Catalysed by 6-phosphofructokinase 1: QIA26_04180.
(4) D-Fructose 1,6-bisphosphate <=> D-Glyceraldehyde 3-phosphate. D-Fructose 1,6-bisphosphate <=> Glycerone phosphate + D-Glyceraldehyde 3-phosphate (R01068, EC 4.1.2.13). Catalysed by fructose-bisphosphate aldolase, class II: fbaA (QIA26_02720).

Further reactions:
  L-Methionine => S-Adenosyl-L-methionine. Orthophosphate + Diphosphate + S-Adenosyl-L-methionine <=> ATP + L-Methionine + H2O (R00177, EC 2.5.1.6). Catalysed by S-adenosylmethionine synthetase: metK (QIA26_02355).
  S-Adenosyl-L-homocysteine => S-Ribosyl-L-homocysteine. S-Adenosyl-L-homocysteine + H2O <=> S-Ribosyl-L-homocysteine + Adenine (R00194, EC 3.2.2.9). Catalysed by adenosylhomocysteine nucleosidase: QIA26_03445, QIA26_04795.
  Carbamoyl phosphate + L-Ornithine => L-Citrulline. Carbamoyl phosphate + L-Ornithine <=> Orthophosphate + L-Citrulline (R01398, EC 2.1.3.3). Catalysed by ornithine carbamoyltransferase: argF (QIA26_04770).
  D-Ribulose 5-phosphate <=> D-Ribose 5-phosphate. D-Ribose 5-phosphate <=> D-Ribulose 5-phosphate (R01056, EC 5.3.1.6). Catalysed by ribose 5-phosphate isomerase A: rpiA (QIA26_03825).
  Glycine <=> L-Serine. 5,10-Methylenetetrahydrofolate + Glycine + H2O <=> Tetrahydrofolate + L-Serine (R00945, EC 2.1.2.1). Catalysed by glycine hydroxymethyltransferase: glyA (QIA26_03510).

Modules complete in this genome:
  Glycolysis, core module involving three-carbon compounds (M00002)
